Pentose phosphate pathway in Leuconostoc mesenteroides
Subsystem of Leuconostoc_mesenteroides_subsp_cremoris_ATCC_19254 (opencobra/cobratoolbox), a genome-scale metabolic model of Leuconostoc mesenteroides. It holds 14 reactions and 16 genes.

1. Deoxyribokinase, EC 2.7.1.15
   ATP + 2-deoxy-D-ribose → H+ + ADP + 2-deoxy-D-ribose 5-phosphate(2-)  (cytosol)
   Genes: 586220.3.peg.1007 or 586220.3.peg.901

2. beta-D-Glucose-6-phosphateNADP+ 1-oxoreductase, EC 1.1.1.363, 1.1.1.49
   NADP+ + beta-D-glucose 6-phosphate ⇌ H+ + NADPH + 6-phospho-D-glucono-1,5-lactone  (cytosol)
   Genes: 586220.3.peg.1123

3. glucose 6-phosphate dehydrogenase, EC 1.1.1.363, 1.1.1.49
   NADP+ + D-Glucose 6-phosphate ⇌ H+ + NADPH + 6-phospho-D-glucono-1,5-lactone  (cytosol)
   Genes: 586220.3.peg.1123

4. 6-phosphogluconolactonase, EC 3.1.1.31
   H2O + 6-phospho-D-glucono-1,5-lactone → H+ + 6-Phospho-D-gluconate  (cytosol)
   Genes: 586220.3.peg.1041

5. phosphogluconate dehydrogenase, EC 1.1.1.351, 1.1.1.44
   NADP+ + 6-Phospho-D-gluconate → NADPH + CO2 + D-ribulose 5-phosphate(2-)  (cytosol)
   Genes: 586220.3.peg.653

6. ribulose 5-phosphate 3-epimerase, EC 5.1.3.1
   D-ribulose 5-phosphate(2-) ⇌ D-xylulose 5-phosphate(2-)  (cytosol)
   Genes: 586220.3.peg.329

7. transketolase, EC 2.2.1.1
   alpha-D-Ribose 5-phosphate + D-xylulose 5-phosphate(2-) ⇌ Glyceraldehyde 3-phosphate + Sedoheptulose 7-phosphate  (cytosol)
   Genes: 586220.3.peg.512

8. transketolase, EC 2.2.1.1
   D-Erythrose 4-phosphate + D-xylulose 5-phosphate(2-) ⇌ D-Fructose 6-phosphate + Glyceraldehyde 3-phosphate  (cytosol)
   Genes: 586220.3.peg.512

9. D-Xylulose 5-phosphate D-glyceraldehyde-3-phosphate-lyase
   phosphate + D-xylulose 5-phosphate(2-) → H2O + Acetyl phosphate + Glyceraldehyde 3-phosphate  (cytosol)
   Genes: 586220.3.peg.1186 or 586220.3.peg.276

10. ribose-5-phosphate isomerase, EC 5.3.1.6
   alpha-D-Ribose 5-phosphate ⇌ D-ribulose 5-phosphate(2-)  (cytosol)
   Genes: 586220.3.peg.1066 or 586220.3.peg.1633 or 586220.3.peg.902

11. gluconokinase, EC 2.7.1.12
   ATP + D-gluconate → H+ + ADP + 6-Phospho-D-gluconate  (cytosol)
   Genes: 586220.3.peg.652

12. ribokinase, EC 2.7.1.15
   ATP + D-ribose → H+ + ADP + alpha-D-Ribose 5-phosphate  (cytosol)
   Genes: 586220.3.peg.1007 or 586220.3.peg.901

13. phosphoribosylpyrophosphate synthetase, EC 2.7.6.1
   ATP + alpha-D-Ribose 5-phosphate ⇌ H+ + AMP + 5-Phospho-alpha-D-ribose 1-diphosphate  (cytosol)
   Genes: 586220.3.peg.1001 or 586220.3.peg.1284

14. xylulokinase, EC 2.7.1.17
   ATP + D-xylulose → H+ + ADP + D-xylulose 5-phosphate(2-)  (cytosol)
   Genes: 586220.3.peg.1292

Genes: 586220.3.peg.1007, 586220.3.peg.901, 586220.3.peg.1123, 586220.3.peg.653, 586220.3.peg.652, 586220.3.peg.1041, 586220.3.peg.1001, 586220.3.peg.1284, 586220.3.peg.329, 586220.3.peg.1066, 586220.3.peg.1633, 586220.3.peg.902, 586220.3.peg.512, 586220.3.peg.1186, 586220.3.peg.276, 586220.3.peg.1292